One subsystem of Model Exported from COBRA Toolbox (hongzhonglu/yeast_GEM_multi_omics_analysis), a genome-scale metabolic model of Saccharomyces cerevisiae S288C: 34 reactions.

reaction | equation | compartment | EC | gene rule | PMID
ergosterol transport | ergosterol (s_0666) <=> ergosterol (s_0669) | cytoplasm | - | - | -
H+ diffusion | H+ (s_0794) <=> H+ (s_0798) | cytoplasm | - | - | -
coenzyme A: cytoplasm to LP | CoA (s_0529) <=> CoA (s_0531) | cytoplasm | - | - | -
hexadecanoate (n-C16:0) transport, cytoplasm-lipid particle | palmitate (s_1286) <=> palmitate (s_2846) | cytoplasm | - | - | -
hexadecenoate (n-C16:1) transport, cytoplasm-lipid particle | palmitoleate (s_1293) <=> palmitoleate (s_2848) | cytoplasm | - | - | -
octadecanoate (n-C18:0) transport, cytoplasm-lipid particle | stearate (s_1449) <=> stearate (s_2850) | cytoplasm | - | - | -
octadecenoate (n-C18:1) transport, cytoplasm-lipid particle | oleate (s_1260) <=> oleate (s_2852) | cytoplasm | - | - | -
lauroyl-CoA transport, cytoplasm-lipid particle | lauroyl-CoA (s_1073) <=> lauroyl-CoA (s_2843) | cytoplasm | - | - | -
myristoyl-CoA transport, cytoplasm-lipid particle | myristoyl-CoA (s_1176) <=> myristoyl-CoA (s_2845) | cytoplasm | - | - | -
palmitoyl-CoA transport, cytoplasm-lipid particle | palmitoyl-CoA (s_1302) <=> palmitoyl-CoA (s_2847) | cytoplasm | - | - | -
palmitoleoyl-CoA transport, cytoplasm-lipid particle | palmitoleoyl-CoA(4-) (s_2877) <=> palmitoleoyl-CoA(4-) (s_2849) | cytoplasm | - | - | -
stearoyl-CoA transport, cytoplasm-lipid particle | stearoyl-CoA (s_1454) <=> stearoyl-CoA (s_2851) | cytoplasm | - | - | -
oleoyl-CoA transport, cytoplasm-lipid particle | oleoyl-CoA (s_1262) <=> oleoyl-CoA (s_2853) | cytoplasm | - | - | -
glycerol 3-phosphate transport, cytoplasm-lipid particle | glycerol 3-phosphate (s_0767) <=> glycerol 3-phosphate (s_0769) | cytoplasm | - | - | -
dihydroxyacetone phosphate transport, cytoplasm-lipid particle | dihydroxyacetone phosphate (s_0629) <=> dihydroxyacetone phosphate (s_0631) | cytoplasm | - | - | -
NADPH transport, cytoplasm-lipid particle | NADPH (s_1212) <=> NADPH (s_2952) | cytoplasm | - | - | -
NADP(+) transport, cytoplasm-lipid particle | NADP(+) (s_1207) <=> NADP(+) (s_2953) | cytoplasm | - | - | -
ATP transport, cytoplasm-lipid particle | ATP (s_0434) <=> ATP (s_2840) | cytoplasm | - | - | -
AMP transport, cytoplasm-lipid particle | AMP (s_0423) <=> AMP (s_2842) | cytoplasm | - | - | -
diphosphate transport, cytoplasm-lipid particle | diphosphate (s_0633) <=> diphosphate (s_0635) | cytoplasm | - | - | -
diglyceride (1-16:0, 2-16:1) transport, cytoplasm-lipid particle | diglyceride (1-16:0, 2-16:1) (s_3497) <=> diglyceride (1-16:0, 2-16:1) (s_3043) | cytoplasm | - | - | -
diglyceride (1-16:1, 2-16:1) transport, cytoplasm-lipid particle | diglyceride (1-16:1, 2-16:1) (s_3500) <=> diglyceride (1-16:1, 2-16:1) (s_3047) | cytoplasm | - | - | -
diglyceride (1-18:0, 2-16:1) transport, cytoplasm-lipid particle | diglyceride (1-18:0, 2-16:1) (s_3502) <=> diglyceride (1-18:0, 2-16:1) (s_3051) | cytoplasm | - | - | -
diglyceride (1-18:1, 2-16:1) transport, cytoplasm-lipid particle | diglyceride (1-18:1, 2-16:1) (s_3504) <=> diglyceride (1-18:1, 2-16:1) (s_3055) | cytoplasm | - | - | -
diglyceride (1-16:0, 2-18:1) transport, cytoplasm-lipid particle | diglyceride (1-16:0, 2-18:1) (s_3506) <=> diglyceride (1-16:0, 2-18:1) (s_3045) | cytoplasm | - | - | -
diglyceride (1-16:1, 2-18:1) transport, cytoplasm-lipid particle | diglyceride (1-16:1, 2-18:1) (s_3508) <=> diglyceride (1-16:1, 2-18:1) (s_3049) | cytoplasm | - | - | -
diglyceride (1-18:0, 2-18:1) transport, cytoplasm-lipid particle | diglyceride (1-18:0, 2-18:1) (s_3510) <=> diglyceride (1-18:0, 2-18:1) (s_3053) | cytoplasm | - | - | -
diglyceride (1-18:1, 2-18:1) transport, cytoplasm-lipid particle | diglyceride (1-18:1, 2-18:1) (s_3512) <=> diglyceride (1-18:1, 2-18:1) (s_3057) | cytoplasm | - | - | -
H2O transport, cytoplasm-lipid particle | H2O (s_0803) <=> H2O (s_3657) | cytoplasm | - | - | -
glycerol transport, lipid particle-cytoplasm | glycerol (s_3684) <=> glycerol (s_0765) | cytoplasm | - | - | -
docosanoyl-CoA transport, lipid particle-cytoplasm | docosanoyl-CoA (s_2872) <=> docosanoyl-CoA (s_2880) | cytoplasm | - | - | -
tetracosanoyl-CoA transport, lipid particle-cytoplasm | tetracosanoyl-CoA (s_2874) <=> tetracosanoyl-CoA (s_1479) | cytoplasm | - | - | -
hexacosanoyl-CoA transport, lipid particle-cytoplasm | hexacosanoyl-CoA (s_2876) <=> hexacosanoyl-CoA (s_0816) | cytoplasm | - | - | -
farnesyl diphosphate transport | farnesyl diphosphate (s_0190) <=> farnesyl diphosphate (s_0692) | cytoplasm | - | - | -

Subsystem: Transport [c, lp]